Plant Polysaccharide Degradation in an organism or community that the file does not name
Subsystem of iFpraus_v_1_0 (TimBlokker/Metabolic_modeling), a genome-scale metabolic model of an organism or community that the file does not name. It holds 14 reactions and 11 genes.

1. alpha-amylase, cytosolic (strch1 -> strch2) (AMY1)
   8 H2O + starch, structure 1 (1,6-{7[1,4-Glc], 4[1,4-Glc]}) → 8 D-Glucose + starch, structure 2 (1,6-{2[1,4-Glc], [1,4-Glc]})  (cytoplasm)
   Genes: FAEPRAA2165_01407 or FAEPRAA2165_02769 or FAEPRAA2165_01815 or FAEPRAA2165_03210

2. oligo-1,6-glucosidase, cytosolic (strch2 ->strch3) (O16G2)
   H2O + starch, structure 2 (1,6-{2[1,4-Glc], [1,4-Glc]}) → Maltose + D-Glucose  (cytoplasm)
   Genes: FAEPRAA2165_01407 or FAEPRAA2165_02769 or FAEPRAA2165_01815 or FAEPRAA2165_03210

3. alpha-glucosidase (MALT), EC 3.2.1.20
   H2O + Maltose → 2 D-Glucose  (cytoplasm)
   Genes: FAEPRAA2165_02265 or FAEPRAA2165_02451

4. Inulin degradation by beta-2->1-fructanase (INULINASE)
   29 H2O + Chicory inulin, 30 monosaccharide units (29 fru, 1 glc) on average → D-Glucose + 29 D-Fructose  (cytoplasm)
   Genes: FAEPRAA2165_02761

5. Kestose degradation by beta-2->1-fructanase (KESTOASE)
   2 H2O + Kestose (2 fru, 1 glc inulin-type fructo-oligosaccharide) → D-Glucose + 2 D-Fructose  (cytoplasm)
   Genes: FAEPRAA2165_02761

6. Kestopentaose degradation by beta-2->1-fructanase (KESTOPTASE)
   4 H2O + Kestopentaose (4 fru, 1 glc inulin-type fructo-oligosaccharide) → D-Glucose + 4 D-Fructose  (cytoplasm)
   Genes: FAEPRAA2165_02761

7. Kestotetraose degradation by beta-2->1-fructanase (KESTOTTRASE)
   3 H2O + Kestotetraose (3 fru, 1 glc inulin-type fructo-oligosaccharide) → D-Glucose + 3 D-Fructose  (cytoplasm)
   Genes: FAEPRAA2165_02761

8. Maltodextrin glucosidase (maltoheptaose) (MLTG5), EC 3.2.1.20
   H2O + Maltoheptaose → D-Glucose + Maltohexaose  (cytoplasm)
   Genes: FAEPRAA2165_01407 or FAEPRAA2165_02769 or FAEPRAA2165_01815 or FAEPRAA2165_03210

9. Maltodextrin glucosidase (maltohexaose) (MLTG4), EC 3.2.1.20
   H2O + Maltohexaose → D-Glucose + Maltopentaose  (cytoplasm)
   Genes: FAEPRAA2165_01407 or FAEPRAA2165_02769 or FAEPRAA2165_01815 or FAEPRAA2165_03210

10. Maltodextrin glucosidase (maltopentaose) (MLTG3), EC 3.2.1.20, 3.2.1.74
   H2O + Maltopentaose → D-Glucose + Maltotetraose  (cytoplasm)
   Genes: FAEPRAA2165_01407 or FAEPRAA2165_02769 or FAEPRAA2165_01815 or FAEPRAA2165_03210

11. Maltodextrin glucosidase (maltotetraose) (MLTG2)
   H2O + Maltotetraose → Maltotriose + D-Glucose  (cytoplasm)
   Genes: FAEPRAA2165_01407 or FAEPRAA2165_02769 or FAEPRAA2165_01815 or FAEPRAA2165_03210

12. Maltodextrin glucosidase (maltotriose) (MLTG1), EC 3.2.1.20
   H2O + Maltotriose → Maltose + D-Glucose  (cytoplasm)
   Genes: FAEPRAA2165_01407 or FAEPRAA2165_02769 or FAEPRAA2165_01815 or FAEPRAA2165_03210

13. Pectin degradation by extracellular endopolygalacturonase and pectinesterase, gut microbiota specific (PECTIN_DEGe), EC 3.1.1.11, 3.2.1.15
   H+ + 390 H2O + pectins → 390 D-Galacturonate + 195 Methanol  (extracellular)
   Genes: FAEPRAA2165_02871 and FAEPRAA2165_00933

14. a-galactosidase (stachyose) (STYSGH), EC 3.2.1.22
   H2O + Stachyose ⇌ D-Galactose + Raffinose  (cytoplasm)
   Genes: FAEPRAA2165_02256 or FAEPRAA2165_03211